AGORA2 Gordonia terrae C 6: Nitrogen metabolism
Organism: Gordonia terrae C 6
4 reactions and 2 genes.
Reactions are grouped by the subsystem they have in other AGORA2 strains.

- Cyanate + H2O => Carbamate in the cytoplasm. carbamate hydro-lyase (EC 4.2.1.104), encoded by g.31992.CDS.3563. MetaNetX MNXR17227.
- Carbamate + 2 H+ <=> CO2 + Ammonium in the cytoplasm. carbamate hydro-lyase (EC 4.2.1.104), encoded by g.31992.CDS.3563. MetaNetX MNXR81877.
- H+ + NADH + Nitrate => H2O + NAD+ + Nitrite in the cytoplasm. nitrate reductase NADH (EC 1.7.1.1), encoded by 1316928.3.3126_37.peg.
- H+ + NADPH + Nitrate => H2O + NADP+ + Nitrite in the cytoplasm. nitrate reductase NADPH (EC 1.7.1.3), encoded by 1316928.3.3126_37.peg. MetaNetX MNXR6576.